A KEGG organism pathway
Organism: Acidovorax sp. JMULE5 (Prokaryotes > Bacteria > Betaproteobacteria > Acidovorax)
Genes are placed on KEGG's reference pathway by orthology. The organism may not use every step.
Only part of this genome's gene assignments is listed here.

Genes
- htpG (EXV95_19815): molecular chaperone HtpG [K04079]

The pathway described above: Protein processing in endoplasmic reticulum - Acidovorax sp. JMULE5
KEGG pathway aciv04141
Class: Genetic Information Processing > Folding, sorting and degradation

The endoplasmic reticulum (ER) is a subcellular organelle where proteins are folded with the help of lumenal chaperones. Newly synthesized peptides enter the ER via the sec61 pore and are glycosylated. Correctly folded proteins are packaged into transport vesicles that shuttle them to the Golgi complex. Misfolded proteins are retained within the ER lumen in complex with molecular chaperones. Proteins that are terminally misfolded bind to BiP and are directed toward degradation through the proteasome in a process called ER-associated degradation (ERAD). Accumulation of misfolded proteins in the ER causes ER stress and activates a signaling pathway called the unfolded protein response (UPR). In certain severe situations, however, the protective mechanisms activated by the UPR are not sufficient to restore normal ER function and cells die by apoptosis.
